One subsystem of HepG2_ecModel_protConstrained (SysBioChalmers/EnzymeConstrained_humanModels), a genome-scale metabolic model of an organism or community that the file does not name: 18 reactions and 1 gene.
The model file names no subsystems; reactions are grouped by the subsystem or pathway that their identifiers have in BiGG, VMH, KEGG or MetaCyc, so a group may be only a fragment of its pathway.

1. HMR_6650
   retinal => 9-cis-retinal  (endoplasmic reticulum)
   Genes: RBP1

2. HMR_6643
   retinol => 9-cis-retinol  (cytosol)
   Genes: RBP1

3. HMR_6645
   retinol => 13-cis-retinol  (cytosol)
   Genes: RBP1

4. HMR_6651
   retinal => 11-cis-retinal  (cytosol)
   Genes: RBP1

5. HMR_6659
   9-cis-retinoate => retinoate  (cytosol)

6. HMR_8698
   H+ + NADPH + retinoate => H2O + NADP+ + retinal  (cytosol)

7. (reversible)
   PE-LD pool + retinal => APE + H+ + H2O  (cytosol)

8. HMR_6690
   APE + H+ + H2O => PE-LD pool + retinal  (cytosol)

9. (reversible)
   APE + H+ + retinal => A2PE-H2 + H2O  (cytosol)

10. HMR_6691
   A2PE-H2 + H2O => APE + H+ + retinal  (cytosol)

11. (reversible)
   H2O + NADP+ + retinal => H+ + NADPH + retinoate  (cytosol)

12. (reversible)
   retinoate => 9-cis-retinoate  (cytosol)

13. HMR_6692
   A2PE-H2 + FAD => A2PE + FADH2  (cytosol)

14. HMR_6693
   A2PE + H2O => N-retinylidene-N-retinylethanolamine + phosphatidate-LD-PE pool  (cytosol)

15. (reversible)
   N-retinylidene-N-retinylethanolamine + phosphatidate-LD-PE pool => A2PE + H2O  (cytosol)

16. (reversible)
   A2PE + FADH2 => A2PE-H2 + FAD  (cytosol)

17. HMR_8711
   11-cis-retinol => retinol  (cytosol)

18. (reversible)
   retinol => 11-cis-retinol  (cytosol)

Subsystem: Retinol metabolism